bg11-EX_photon_e127.48-EX_fe2_e6.61eminus05-EX_fe3_e6.02eminus05-wt_28h_mv_30Context_Model (extrevaro/e-merlin): Glycolysis / Gluconeogenesis
Organism: an organism or community that the file does not name
18 reactions and 30 genes.
The model file names no subsystems; reactions are grouped by the subsystem or pathway that their identifiers have in BiGG, VMH, KEGG or MetaCyc, so a group may be only a fragment of its pathway.

- NADP+ + Ethanol <-> H+ + NADPH + Acetaldehyde in the cytosol. Alcohol dehydrogenase (ethanol, NADP) (EC 1.1.1.1, 1.1.1.184, 1.1.1.2), encoded by SGL_RS11340.
- D-Glycerate 2-phosphate <-> H2O + Phosphoenolpyruvate in the cytosol. Enolase (EC 4.2.1.11), encoded by SGL_RS17675.
- ADP C10H12N5O10P2 + H+ + Phosphoenolpyruvate -> ATP C10H12N5O13P3 + Pyruvate in the cytosol. Pyruvate kinase (EC 2.7.1.40), encoded by SGL_RS07035 or SGL_RS15640.
- CoA + Pyruvate + 2 Oxidized ferredoxin -> H+ + CO2 + Acetyl-CoA + 2 Reduced ferredoxin in the cytosol. Pyruvate-ferredoxin oxidoreductase (EC 1.2.7.1, 1.2.7.11), encoded by SGL_RS16420.
- H2O + ATP C10H12N5O13P3 + Pyruvate -> 2 H+ + Phosphate + AMP C10H12N5O7P + Phosphoenolpyruvate in the cytosol. Phosphoenolpyruvate synthase (EC 2.7.9.2), encoded by SGL_RS15890.
- NAD+ + CoA + Pyruvate -> NADH + CO2 + Acetyl-CoA in the cytosol. Pyruvate dehydrogenase (EC 1.2.1, 1.2.1.51, 1.2.4.1), encoded by SGL_RS02780 or SGL_RS12465 or (SGL_RS06345 and SGL_RS12345).
- ATP C10H12N5O13P3 + H+ + D-Glucose 1-phosphate -> Diphosphate + ADPglucose C16H23N5O15P2 in the cytosol. Glucose-1-phosphate adenylyltransferase (EC 2.7.7.27), encoded by SGL_RS18090.
- ADPglucose C16H23N5O15P2 -> ADP C10H12N5O10P2 + H+ + Glycogen C6H10O5 in the cytosol. Glycogen synthase (ADPGlc) (EC 2.4.1.21), encoded by SGL_RS02105 or SGL_RS12525.
- Glycogen C6H10O5 -> Branching glycogen in the cytosol. 1,4-alpha-glucan branching enzyme (glycogen -> bglycogen) (EC 2.4.1.18), encoded by SGL_RS12820.
- D-Glycerate 2-phosphate <-> 3-Phospho-D-glycerate in the cytosol. Phosphoglycerate mutase (EC 5.4.2.1, 5.4.2.11, 5.4.2.12), encoded by SGL_RS02245 or SGL_RS06605 or SGL_RS12450 or SGL_RS14390.
- ATP C10H12N5O13P3 + 3-Phospho-D-glycerate <-> ADP C10H12N5O10P2 + 3-Phospho-D-glyceroyl phosphate in the cytosol. Phosphoglycerate kinase (EC 2.7.2.3), encoded by SGL_RS11980.
- H+ + NADPH + 3-Phospho-D-glyceroyl phosphate -> NADP+ + Phosphate + Glyceraldehyde 3-phosphate in the cytosol. Glyceraldehyde-3-phosphate dehydrogenase (NAD(P)+) (phosphorylating) (EC 1.2.1.13, 1.2.1.59), encoded by SGL_RS17045.
- D-Fructose 1,6-bisphosphate <-> Glyceraldehyde 3-phosphate + Dihydroxyacetone phosphate in the cytosol. Fructose-bisphosphate aldolase (EC 4.1.2.13), encoded by SGL_RS11345 or SGL_RS13385.
- Dihydroxyacetone phosphate <-> Glyceraldehyde 3-phosphate in the cytosol. Triose-phosphate isomerase (EC 5.3.1.1), encoded by SGL_RS13180.
- ATP C10H12N5O13P3 + D-Glucose -> ADP C10H12N5O10P2 + D-Glucose 6-phosphate + H+ in the cytosol. Hexokinase (D-glucose:ATP) (EC 2.7.1.1, 2.7.1.2), encoded by SGL_RS12595 or SGL_RS15590.
- D-Glucose 6-phosphate <-> D-Fructose 6-phosphate in the cytosol. Glucose-6-phosphate isomerase (EC 5.3.1.9), encoded by SGL_RS10125.
- ATP C10H12N5O13P3 + D-Fructose 6-phosphate -> ADP C10H12N5O10P2 + H+ + D-Fructose 1,6-bisphosphate in the cytosol. Phosphofructokinase (EC 2.7.1.11), encoded by SGL_RS03255 or SGL_RS16400.
- H2O + D-Fructose 1,6-bisphosphate -> Phosphate + D-Fructose 6-phosphate in the cytosol. Fructose-bisphosphatase (EC 3.1.3.11), encoded by SGL_RS09170 or SGL_RS11420.